Methane metabolism in Yarrowia lipolytica
Subsystem of Genome-scale model of Yarrowia lipolytica W29 (yhong075-sketch/iyali26_gem), a genome-scale metabolic model of Yarrowia lipolytica. It holds 3 reactions and 14 genes.

1. formaldehyde dehydrogenase, EC 1.1.1.284
   NAD + formaldehyde + glutathione ⇌ NADH + S-formylglutathione  (cytoplasm)
   Genes: YALI1_F13170g

2. S-formylglutathione hydralase, EC 3.1.2.12
   H2O + S-formylglutathione ⇌ formate + glutathione  (cytoplasm)
   Genes: YALI1_C28479g

3. formate dehydrogenase, EC 1.2.1.2, 1.17.1.9
   formate + NAD → CO2 + NADH  (cytoplasm)
   Genes: YALI1_B28349g or YALI1_A12540g or YALI1_B26033g or YALI1_B29419g or YALI1_C10762g or YALI1_C20054g or YALI1_E17326g or YALI1_E19036g or YALI1_F18740g or YALI1_F21467g or YALI1_F36584g or YALI1_F36930g

Genes: YALI1_F13170g, YALI1_B28349g, YALI1_A12540g, YALI1_B26033g, YALI1_B29419g, YALI1_C10762g, YALI1_C20054g, YALI1_E17326g, YALI1_E19036g, YALI1_F18740g, YALI1_F21467g, YALI1_F36584g, YALI1_F36930g, YALI1_C28479g